A KEGG organism pathway
Organism: Pasteurella canis (Prokaryotes > Bacteria > other Gammaproteobacteria > Pasteurella)
Derived from the reference map by orthology, which does not show that the pathway is active here.

Reaction sequence 1
1) Pyruvate => (S)-2-Acetolactate. (S)-2-Acetolactate + CO2 <=> 2 Pyruvate (R00226, EC 2.2.1.6). Catalysed by acetolactate synthase I/II/III large subunit: K7G93_000933, ilvG (K7G93_001826); acetolactate synthase I/III small subunit: ilvN (K7G93_000932); acetolactate synthase II small subunit: ilvM (K7G93_001825).
2) (S)-2-Acetolactate <=> 3-Hydroxy-3-methyl-2-oxobutanoic acid (R05071, EC 1.1.1.86). Catalysed by ketol-acid reductoisomerase: ilvC (K7G93_001872).
3) 3-Hydroxy-3-methyl-2-oxobutanoic acid => (R)-2,3-Dihydroxy-3-methylbutanoate. (R)-2,3-Dihydroxy-3-methylbutanoate + NADP+ <=> 3-Hydroxy-3-methyl-2-oxobutanoic acid + NADPH + H+ (R04440, EC 1.1.1.86). Catalysed by ketol-acid reductoisomerase: ilvC.
Alternative to steps 2-3: (S)-2-Acetolactate => (R)-2,3-Dihydroxy-3-methylbutanoate. (R)-2,3-Dihydroxy-3-methylbutanoate + NADP+ <=> (S)-2-Acetolactate + NADPH + H+ (R04439, EC 1.1.1.86). Catalysed by ketol-acid reductoisomerase: ilvC.
4) (R)-2,3-Dihydroxy-3-methylbutanoate => 3-Methyl-2-oxobutanoic acid. (R)-2,3-Dihydroxy-3-methylbutanoate <=> 3-Methyl-2-oxobutanoic acid + H2O (R04441, EC 4.2.1.9). Catalysed by dihydroxy-acid dehydratase: ilvD (K7G93_001821).
5) 3-Methyl-2-oxobutanoic acid <=> L-Valine. L-Valine + 2-Oxoglutarate <=> 3-Methyl-2-oxobutanoic acid + L-Glutamate (R01214, EC 2.6.1.42). Catalysed by branched-chain amino acid aminotransferase: K7G93_000648.
6) New starting compound: 2-Oxobutanoate => (S)-2-Aceto-2-hydroxybutanoate. Pyruvate + 2-Oxobutanoate <=> (S)-2-Aceto-2-hydroxybutanoate + CO2 (R08648, EC 2.2.1.6). Catalysed by acetolactate synthase I/II/III large subunit: K7G93_000933, ilvG; acetolactate synthase I/III small subunit: ilvN; acetolactate synthase II small subunit: ilvM.
7) (S)-2-Aceto-2-hydroxybutanoate <=> (R)-3-Hydroxy-3-methyl-2-oxopentanoate (R05069, EC 1.1.1.86). Catalysed by ketol-acid reductoisomerase: ilvC.
8) (R)-3-Hydroxy-3-methyl-2-oxopentanoate => (R)-2,3-Dihydroxy-3-methylpentanoate. (R)-2,3-Dihydroxy-3-methylpentanoate + NADP+ <=> (R)-3-Hydroxy-3-methyl-2-oxopentanoate + NADPH + H+ (R05068, EC 1.1.1.86). Catalysed by ketol-acid reductoisomerase: ilvC.
9) (R)-2,3-Dihydroxy-3-methylpentanoate => (S)-3-Methyl-2-oxopentanoic acid. (R)-2,3-Dihydroxy-3-methylpentanoate <=> (S)-3-Methyl-2-oxopentanoic acid + H2O (R05070, EC 4.2.1.9). Catalysed by dihydroxy-acid dehydratase: ilvD.
10) (S)-3-Methyl-2-oxopentanoic acid <=> L-Isoleucine. L-Isoleucine + 2-Oxoglutarate <=> (S)-3-Methyl-2-oxopentanoic acid + L-Glutamate (R02199, EC 2.6.1.42). Catalysed by branched-chain amino acid aminotransferase: K7G93_000648.

Reaction sequence 2
1) Oxaloacetate + Acetyl-CoA => Citrate. Citrate + CoA <=> Acetyl-CoA + H2O + Oxaloacetate (R00351, EC 2.3.3.1). Catalysed by citrate synthase: K7G93_001069.
2) Citrate => Isocitrate. Citrate <=> cis-Aconitate + H2O (R01325, EC 4.2.1.3). Catalysed by aconitate hydratase 2 / 2-methylisocitrate dehydratase: acnB (K7G93_000246). Then: Isocitrate <=> cis-Aconitate + H2O (R01900, EC 4.2.1.3). Catalysed by aconitate hydratase 2 / 2-methylisocitrate dehydratase: acnB. Alternatively: Citrate <=> Isocitrate (R01324, EC 4.2.1.3). Catalysed by aconitate hydratase 2 / 2-methylisocitrate dehydratase: acnB.
3) Isocitrate => 2-Oxoglutarate. Isocitrate + NADP+ <=> Oxalosuccinate + NADPH + H+ (R01899, EC 1.1.1.42). Catalysed by isocitrate dehydrogenase: icd (K7G93_001801). Then: Oxalosuccinate <=> 2-Oxoglutarate + CO2 (R00268, EC 1.1.1.42). Catalysed by isocitrate dehydrogenase: icd. Alternatively: Isocitrate + NADP+ <=> 2-Oxoglutarate + CO2 + NADPH + H+ (R00267, EC 1.1.1.42). Catalysed by isocitrate dehydrogenase: icd.

Reaction sequence 3
1) L-Glutamate => N-Acetyl-L-glutamate. Acetyl-CoA + L-Glutamate <=> CoA + N-Acetyl-L-glutamate (R00259, EC 2.3.1.1). Catalysed by amino-acid N-acetyltransferase: argA (K7G93_000988).
2) N-Acetyl-L-glutamate => N-Acetyl-L-glutamate 5-phosphate. ATP + N-Acetyl-L-glutamate <=> ADP + N-Acetyl-L-glutamate 5-phosphate (R02649, EC 2.7.2.8). Catalysed by acetylglutamate kinase: argB (K7G93_000026).
3) N-Acetyl-L-glutamate 5-phosphate => N-Acetyl-L-glutamate 5-semialdehyde. N-Acetyl-L-glutamate 5-semialdehyde + Orthophosphate + NADP+ <=> N-Acetyl-L-glutamate 5-phosphate + NADPH + H+ (R03443, EC 1.2.1.38). Catalysed by N-acetyl-gamma-glutamyl-phosphate reductase: argC (K7G93_000027).
4) N-Acetyl-L-glutamate 5-semialdehyde => N-Acetylornithine. N-Acetylornithine + 2-Oxoglutarate <=> N-Acetyl-L-glutamate 5-semialdehyde + L-Glutamate (R02283, EC 2.6.1.11). Catalysed by acetylornithine/N-succinyldiaminopimelate aminotransferase: K7G93_001006.
5) N-Acetylornithine => L-Ornithine. N-Acetylornithine + H2O <=> Acetate + L-Ornithine (R00669, EC 3.5.1.16). Catalysed by acetylornithine deacetylase: argE (K7G93_000028).

Reaction sequence 4
1) 3-Methyl-2-oxobutanoic acid + Acetyl-CoA => alpha-Isopropylmalate. alpha-Isopropylmalate + CoA <=> Acetyl-CoA + 3-Methyl-2-oxobutanoic acid + H2O (R01213, EC 2.3.3.13). Catalysed by 2-isopropylmalate synthase: leuA (K7G93_001307).
2) alpha-Isopropylmalate => (2R,3S)-3-Isopropylmalate. alpha-Isopropylmalate <=> 2-Isopropylmaleate + H2O (R03968, EC 4.2.1.33). Catalysed by 3-isopropylmalate/(R)-2-methylmalate dehydratase large subunit: leuC (K7G93_001309); 3-isopropylmalate/(R)-2-methylmalate dehydratase small subunit: leuD (K7G93_001310). Then: (2R,3S)-3-Isopropylmalate <=> 2-Isopropylmaleate + H2O (R04001, EC 4.2.1.33). Catalysed by 3-isopropylmalate/(R)-2-methylmalate dehydratase large subunit: leuC; 3-isopropylmalate/(R)-2-methylmalate dehydratase small subunit: leuD.
3) (2R,3S)-3-Isopropylmalate => 4-Methyl-2-oxopentanoate. (2R,3S)-3-Isopropylmalate + NAD+ <=> (2S)-2-Isopropyl-3-oxosuccinate + NADH + H+ (R04426, EC 1.1.1.85). Catalysed by 3-isopropylmalate dehydrogenase: leuB (K7G93_001308). Then: 4-Methyl-2-oxopentanoate + CO2 <=> (2S)-2-Isopropyl-3-oxosuccinate (R01652). Non-enzymatic.

Reaction sequence 5 (genes listed for only part of it)
1) Pyruvate => (R)-2-Methylmalate. Reaction R07399. No gene is listed for this step.
2) (R)-2-Methylmalate => 2-Methylmaleate. (R)-2-Methylmalate <=> 2-Methylmaleate + H2O (R03896, EC 4.2.1.35). Catalysed by 3-isopropylmalate/(R)-2-methylmalate dehydratase large subunit: leuC; 3-isopropylmalate/(R)-2-methylmalate dehydratase small subunit: leuD.
3) 2-Methylmaleate => D-erythro-3-Methylmalate. 2-Methylmaleate + H2O <=> D-erythro-3-Methylmalate (R03898, EC 4.2.1.35). Catalysed by 3-isopropylmalate/(R)-2-methylmalate dehydratase large subunit: leuC; 3-isopropylmalate/(R)-2-methylmalate dehydratase small subunit: leuD.
4) D-erythro-3-Methylmalate => 2-Oxobutanoate. 2-Oxobutanoate + CO2 + NADH + H+ <=> D-erythro-3-Methylmalate + NAD+ (R00994, EC 1.1.1.85). Catalysed by 3-isopropylmalate dehydrogenase: leuB.

Further reactions
L-Aspartate => 4-Phospho-L-aspartate. ATP + L-Aspartate <=> ADP + 4-Phospho-L-aspartate (R00480, EC 2.7.2.4). Catalysed by aspartate kinase: lysC (K7G93_001085).
4-Phospho-L-aspartate => L-Aspartate 4-semialdehyde. L-Aspartate 4-semialdehyde + Orthophosphate + NADP+ <=> 4-Phospho-L-aspartate + NADPH + H+ (R02291, EC 1.2.1.11). Catalysed by aspartate-semialdehyde dehydrogenase: asd (K7G93_001830).
2-Oxoglutarate <=> L-Glutamate. L-Alanine + 2-Oxoglutarate <=> Pyruvate + L-Glutamate (R00258, EC 2.6.1.2). Catalysed by alanine-synthesizing transaminase: K7G93_000106.
Links 2-Oxoglutarate + L-Phenylalanine and L-Glutamate + Phenylpyruvate. L-Phenylalanine + 2-Oxoglutarate <=> Phenylpyruvate + L-Glutamate (R00694, EC 2.6.1.1). Catalysed by aspartate aminotransferase: K7G93_000738.
Links 2-Oxoglutarate + L-Tyrosine and L-Glutamate + 3-(4-Hydroxyphenyl)pyruvate. L-Tyrosine + 2-Oxoglutarate <=> 3-(4-Hydroxyphenyl)pyruvate + L-Glutamate (R00734, EC 2.6.1.1). Catalysed by aspartate aminotransferase: K7G93_000738.
2-Oxoglutarate => Succinyl-CoA. 2-Oxoglutarate + CoA + NAD+ <=> Succinyl-CoA + CO2 + NADH + H+ (R08549, EC 1.2.1.105). Catalysed by 2-oxoglutarate dehydrogenase E1 component: sucA (K7G93_001068); dihydrolipoyl dehydrogenase: lpdA (K7G93_000353); 2-oxoglutarate dehydrogenase E2 component (dihydrolipoamide succinyltransferase): odhB (K7G93_001067).
2-Oxoadipate => Glutaryl-CoA. 2-Oxoadipate + CoA + NAD+ <=> Glutaryl-CoA + CO2 + NADH + H+ (R01933, EC 1.2.1.-). Catalysed by dihydrolipoyl dehydrogenase: lpdA; 2-oxoglutarate dehydrogenase E2 component (dihydrolipoamide succinyltransferase): odhB.
Pyruvate => Acetyl-CoA. Pyruvate + CoA + NAD+ <=> Acetyl-CoA + CO2 + NADH + H+ (R00209, EC 1.2.1.104). Catalysed by pyruvate dehydrogenase E1 component: aceE (K7G93_000351); dihydrolipoyl dehydrogenase: lpdA; pyruvate dehydrogenase E2 component (dihydrolipoyllysine-residue acetyltransferase): aceF (K7G93_000352).
3-Methyl-2-oxobutanoic acid => 2-Methylpropanoyl-CoA. 3-Methyl-2-oxobutanoic acid + CoA + NAD+ <=> 2-Methylpropanoyl-CoA + CO2 + NADH + H+ (R01210, EC 1.2.1.25). Catalysed by dihydrolipoyl dehydrogenase: lpdA.
2-Oxobutanoate <=> (S)-2-Aminobutanoate. (S)-2-Aminobutanoate + 2-Oxoglutarate <=> 2-Oxobutanoate + L-Glutamate (R10991, EC 2.6.1.42). Catalysed by branched-chain amino acid aminotransferase: K7G93_000648.
(S)-3-Methyl-2-oxopentanoic acid => (S)-2-Methylbutanoyl-CoA. (S)-3-Methyl-2-oxopentanoic acid + CoA + NAD+ <=> (S)-2-Methylbutanoyl-CoA + CO2 + NADH + H+ (R03171, EC 1.2.1.25). Catalysed by dihydrolipoyl dehydrogenase: lpdA.
Oxaloacetate <=> L-Aspartate. L-Aspartate + 2-Oxoglutarate <=> Oxaloacetate + L-Glutamate (R00355, EC 2.6.1.1). Catalysed by aspartate aminotransferase: K7G93_000738.
alpha-Isopropylmalate => (2R,3S)-3-Isopropylmalate. (2R,3S)-3-Isopropylmalate <=> alpha-Isopropylmalate (R10170, EC 4.2.1.33). Catalysed by 3-isopropylmalate/(R)-2-methylmalate dehydratase large subunit: leuC; 3-isopropylmalate/(R)-2-methylmalate dehydratase small subunit: leuD.
(2R,3S)-3-Isopropylmalate => 4-Methyl-2-oxopentanoate. (2R,3S)-3-Isopropylmalate + NAD+ <=> 4-Methyl-2-oxopentanoate + CO2 + NADH + H+ (R10052, EC 1.1.1.85). Catalysed by 3-isopropylmalate dehydrogenase: leuB.
4-Methyl-2-oxopentanoate <=> L-Leucine. L-Leucine + 2-Oxoglutarate <=> 4-Methyl-2-oxopentanoate + L-Glutamate (R01090, EC 2.6.1.42). Catalysed by branched-chain amino acid aminotransferase: K7G93_000648.
4-Methyl-2-oxopentanoate => 3-Methylbutanoyl-CoA. 4-Methyl-2-oxopentanoate + CoA + NAD+ <=> 3-Methylbutanoyl-CoA + CO2 + NADH + H+ (R01651, EC 1.2.1.25). Catalysed by dihydrolipoyl dehydrogenase: lpdA.
2-(2'-Methylthio)ethylmalic acid <=> 3-(2'-Methylthio)ethylmalic acid (R08620, EC 4.2.1.170). Catalysed by 3-isopropylmalate/(R)-2-methylmalate dehydratase large subunit: leuC.
Links 2-Oxo-5-methylthiopentanoic acid and Homomethionine. 2-Oxo-5-methylthiopentanoic acid + L-Amino acid <=> Homomethionine + 2-Oxo acid (R08622, EC 2.6.1.-). Catalysed by branched-chain amino acid aminotransferase: K7G93_000648.
2-(3'-Methylthio)propylmalic acid <=> 3-(3'-Methylthio)propylmalic acid (R08624, EC 4.2.1.170). Catalysed by 3-isopropylmalate/(R)-2-methylmalate dehydratase large subunit: leuC.
Links 2-Oxo-6-methylthiohexanoic acid and Dihomomethionine. 2-Oxo-6-methylthiohexanoic acid + L-Amino acid <=> Dihomomethionine + 2-Oxo acid (R08626, EC 2.6.1.-). Catalysed by branched-chain amino acid aminotransferase: K7G93_000648.
2-(4'-Methylthio)butylmalic acid <=> 3-(4'-Methylthio)butylmalic acid (R08628, EC 4.2.1.170). Catalysed by 3-isopropylmalate/(R)-2-methylmalate dehydratase large subunit: leuC.
2-(5'-Methylthio)pentylmalic acid <=> 3-(5'-Methylthio)pentylmalic acid (R08634, EC 4.2.1.170). Catalysed by 3-isopropylmalate/(R)-2-methylmalate dehydratase large subunit: leuC.
2-(6'-Methylthio)hexylmalic acid <=> 3-(6'-Methylthio)hexylmalic acid (R08641, EC 4.2.1.170). Catalysed by 3-isopropylmalate/(R)-2-methylmalate dehydratase large subunit: leuC.
2-(7'-Methylthio)heptylmalic acid <=> 3-(7'-Methylthio)heptylmalic acid (R08645, EC 4.2.1.170). Catalysed by 3-isopropylmalate/(R)-2-methylmalate dehydratase large subunit: leuC.

Name of this pathway: 2-Oxocarboxylic acid metabolism - Pasteurella canis
KEGG pathway pcai01210
Class: Pathway map

2-Oxocarboxylic acids, also called 2-oxo acids and alpha-keto acids, are the most elementary set of metabolites that includes pyruvate (2-oxopropanoate), 2-oxobutanoate, oxaloacetate (2-oxosuccinate) and 2-oxoglutarate. This diagram illustrates the architecture of chain extension and modification reaction modules for 2-oxocarboxylic acids. The chain extension module RM001 is a tricarboxylic pathway where acetyl-CoA derived carbon is used to extend the chain length by one. The chain modification modules RM002 (including RM032) and RM033, together with a reductive amination step (RC00006 or RC00036), generate basic and branched-chain amino acids, respectively. The modification module RM030 is used in the biosynthesis of glucosinolates, a class of plant secondary metabolites, for conversion to oxime followed by addition of thio-glucose moiety. Furthermore, the chain extension from 2-oxoadipate to 2-oxosuberate is followed by coenzyme B biosynthesis in methonogenic archaea.

Modules complete in this genome
Valine/isoleucine biosynthesis, pyruvate => valine / 2-oxobutanoate => isoleucine (M00019)
Ornithine biosynthesis, glutamate => ornithine (M00028)
Citrate cycle, first carbon oxidation, oxaloacetate => 2-oxoglutarate (M00010)
Citrate cycle, second carbon oxidation, 2-oxoglutarate => oxaloacetate (M00011)
Leucine biosynthesis, 2-oxoisovalerate => 2-oxoisocaproate (M00432)
Pyruvate oxidation, pyruvate => acetyl-CoA (M00307)

Related pathways
Citrate cycle (TCA cycle); Arginine biosynthesis; Alanine, aspartate and glutamate metabolism; Glycine, serine and threonine metabolism; Cysteine and methionine metabolism; Valine, leucine and isoleucine biosynthesis; Lysine biosynthesis; Lysine degradation; Pyruvate metabolism; Propanoate metabolism; Methane metabolism
